One subsystem of KBase model GCF_000759475.1, a genome-scale metabolic model of Pantoea rwandensis: 29 reactions and 13 genes.
The model file names no subsystems; reactions are grouped by the subsystem or pathway that their identifiers have in BiGG, VMH, KEGG or MetaCyc, so a group may be only a fragment of its pathway.

- ATP + H2CO3 + Holo-[carboxylase] <-> ADP + Phosphate + H+ + Carboxybiotin-carboxyl-carrier protein in the cytosol. biotin-carboxyl-carrier-protein:carbon-dioxide ligase (ADP-forming) (EC 6.3.4.14), encoded by LH22_RS04320 and LH22_RS04315 and LH22_RS01195. KEGG R04385.
- NADH + 2 H+ + (2E)-Dodecenoyl-[acp] -> NAD + Dodecanoyl-ACP in the cytosol. Dodecanoyl-[acyl-carrier protein]:malonyl-CoA C-acyltransferase(decarboxylating, oxoacyl- and enoyl-reducing) (EC 1.3.1.9, 2.3.1.86), encoded by LH22_RS11680. KEGG R04724.
- Dodecanoyl-ACP + Malonyl-acyl-carrierprotein- -> CO2 + 3-oxotetradecanoyl-acp + ACP in the cytosol. dodecanoyl-[acyl-carrier-protein]:malonyl-[acyl-carrier-protein] C-acyltransferase (decarboxylating) (EC 2.3.1.179, 2.3.1.180, 2.3.1.41), encoded by (LH22_RS05805 and LH22_RS14355 and LH22_RS14335) or LH22_RS08545. KEGG R04726.
- NADP + HMA <-> NADPH + 3-oxotetradecanoyl-acp in the cytosol. (3R)-3-Hydroxytetradecanoyl-[acyl-carrier-protein]:NADP+ oxidoreductase (EC 1.1.1.100, 2.3.1.85, 2.3.1.86), encoded by LH22_RS14345 and LH22_RS00300 and LH22_RS13710. KEGG R04566.
- CoA + H+ + hexadecanoyl-acp <-> Palmitoyl-CoA + ACP in the cytosol. [Acyl-carrier-protein] acetyltransferase, encoded by LH22_RS14350.
- H+ + Malonyl-CoA + ACP <-> CoA + Malonyl-acyl-carrierprotein- in the cytosol. Malonyl-CoA:[acyl-carrier-protein] S-malonyltransferase (EC 2.3.1.39, 2.3.1.85, 2.3.1.86), encoded by LH22_RS14350. KEGG R01626.
- Butyryl-ACP + Malonyl-acyl-carrierprotein- -> CO2 + 3-Oxohexanoyl-[acp] + ACP in the cytosol. butyryl-[acyl-carrier protein]:malonyl-[acyl-carrier-protein] C-acyltransferase (decarboxylating) (EC 2.3.1.179, 2.3.1.180, 2.3.1.41), encoded by (LH22_RS05805 and LH22_RS14355 and LH22_RS14335) or LH22_RS08545. KEGG R04952.
- NADP + D-3-Hydroxyhexanoyl-[acp] <-> NADPH + 3-Oxohexanoyl-[acp] in the cytosol. (3R)-3-Hydroxyhexanoyl-[acyl-carrier-protein]:NADP+ oxidoreductase (EC 1.1.1.100, 2.3.1.85, 2.3.1.86), encoded by LH22_RS13710 and LH22_RS00300 and LH22_RS14345. KEGG R04953.
- Acetyl-CoA + ACP <-> CoA + Acetyl-ACP in the cytosol. acetyl-CoA:[acyl-carrier-protein] S-acetyltransferase (EC 2.3.1.179, 2.3.1.180, 2.3.1.38), encoded by LH22_RS05805 and LH22_RS14355 and LH22_RS14335. KEGG R01624.
- Malonyl-acyl-carrierprotein- + Acetyl-ACP -> CO2 + Acetoacetyl-ACP + ACP in the cytosol. Acyl-[acyl-carrier-protein]:malonyl-[acyl-carrier-protein] C-acyltransferase (decarboxylating) (EC 2.3.1.179, 2.3.1.180, 2.3.1.41), encoded by (LH22_RS14335 and LH22_RS14355 and LH22_RS05805) or LH22_RS08545. KEGG R04355.
- NADP + (R)-3-Hydroxybutanoyl-[acyl-carrier protein] <-> NADPH + Acetoacetyl-ACP in the cytosol. (3R)-3-Hydroxybutanoyl-[acyl-carrier protein]:NADP+ oxidoreductase (EC 1.1.1.100, 2.3.1.85, 2.3.1.86), encoded by LH22_RS14345 and LH22_RS00300 and LH22_RS13710. KEGG R04533.
- H2O + 2 NADP + CO2 + Myristoyl-ACP + ACP -> 2 NADPH + 2 H+ + Dodecanoyl-ACP + Malonyl-acyl-carrierprotein- in the cytosol. fatty-acyl-ACP synthase (n-C14:0ACP), mitochondrial, no gene assigned.
- H+ + Hexanoyl-ACP + Malonyl-acyl-carrierprotein- -> CO2 + 3-oxooctanoyl-acp + ACP in the cytosol. hexanoyl-[acyl-carrier protein]:malonyl-[acyl-carrier-protein] C-acyltransferase (decarboxylating) (EC 2.3.1.179, 2.3.1.180, 2.3.1.41), encoded by (LH22_RS14335 and LH22_RS14355 and LH22_RS05805) or LH22_RS08545. KEGG R04957.
- NADP + (R)-3-Hydroxyoctanoyl-[acyl-carrier protein] <-> NADPH + H+ + 3-oxooctanoyl-acp in the cytosol. (3R)-3-Hydroxyoctanoyl-[acyl-carrier-protein]:NADP+ oxidoreductase (EC 1.1.1.100, 2.3.1.85, 2.3.1.86), encoded by LH22_RS13710 and LH22_RS00300 and LH22_RS14345. KEGG R04536.
- Decanoyl-ACP + Malonyl-acyl-carrierprotein- -> CO2 + 3-oxododecanoyl-acp + ACP in the cytosol. Decanoyl-[acyl-carrier protein]:malonyl-[acyl-carrier-protein] C-acyltransferase (decarboxylating) (EC 2.3.1.179, 2.3.1.180, 2.3.1.41), encoded by (LH22_RS14335 and LH22_RS14355 and LH22_RS05805) or LH22_RS08545. KEGG R04963.
- NADP + D-3-Hydroxydodecanoyl-[acp] <-> NADPH + 3-oxododecanoyl-acp in the cytosol. (3R)-3-Hydroxydodecanoyl-[acyl-carrier-protein]:NADP+ oxidoreductase (EC 1.1.1.100, 2.3.1.85, 2.3.1.86), encoded by LH22_RS14345 and LH22_RS00300 and LH22_RS13710. KEGG R04964.
- Myristoyl-ACP + Malonyl-acyl-carrierprotein- -> CO2 + 3-oxohexadecanoyl-acp + ACP in the cytosol. Tetradecanoyl-[acyl-carrier protein]:malonyl-[acyl-carrier-protein] C-acyltransferase (decarboxylating) (EC 2.3.1.179, 2.3.1.180, 2.3.1.41), encoded by (LH22_RS05805 and LH22_RS14355 and LH22_RS14335) or LH22_RS08545. KEGG R04968.
- NADP + R-3-hydroxypalmitoyl-acyl-carrierprotein- <-> NADPH + 3-oxohexadecanoyl-acp in the cytosol. (3R)-3-Hydroxypalmitoyl-[acyl-carrier-protein]:NADP+ oxidoreductase (EC 1.1.1.100, 2.3.1.85, 2.3.1.86), encoded by LH22_RS14345 and LH22_RS00300 and LH22_RS13710. KEGG R04543.
- Octanoyl-ACP + Malonyl-acyl-carrierprotein- -> CO2 + 3-oxodecanoyl-acp + ACP in the cytosol. Octanoyl-[acyl-carrier protein]:malonyl-[acyl-carrier-protein] C-acyltransferase (decarboxylating) (EC 2.3.1.179, 2.3.1.180, 2.3.1.41), encoded by (LH22_RS05805 and LH22_RS14355 and LH22_RS14335) or LH22_RS08545. KEGG R04960.
- NADP + (R)-3-Hydroxydecanoyl-[acyl-carrier protein] <-> NADPH + H+ + 3-oxodecanoyl-acp in the cytosol. (3R)-3-Hydroxydecanoyl-[acyl-carrier-protein]:NADP+ oxidoreductase (EC 1.1.1.100, 2.3.1.85, 2.3.1.86), encoded by LH22_RS14345 and LH22_RS00300 and LH22_RS13710. KEGG R04534.
- NADH + 2 H+ + (2E)-Decenoyl-[acp] -> NAD + Decanoyl-ACP in the cytosol. Decanoyl-[acyl-carrier protein]:malonyl-CoA C-acyltransferase(decarboxylating, oxoacyl- and enoyl-reducing) (EC 1.3.1.9, 2.3.1.86), encoded by LH22_RS11680. KEGG R04961.
- NADH + 2 H+ + But-2-enoyl-[acyl-carrier protein] -> NAD + Butyryl-ACP in the cytosol. Butyryl-[acyl-carrier protein]:malonyl-CoA C-acyltransferase(decarboxylating, oxoacyl- and enoyl-reducing) (EC 1.3.1.9, 2.3.1.86), encoded by LH22_RS11680. KEGG R04429.
- NADH + H+ + (2E)-Octadecenoyl-[acp] <-> NAD + Stearoyl-[acyl-carrier protein] in the cytosol. rxn07579 (EC 1.3.1.-, 1.3.1.9), encoded by LH22_RS11680. KEGG R07765.
- ATP + CoA + hexadecenoate -> PPi + AMP + Hexadecenoyl-CoA in the cytosol. fatty-acid--CoA ligase (hexadecenoate), peroxisomal, encoded by LH22_RS11185.
- NADH + H+ + (2E)-Octenoyl-[acp] -> NAD + Octanoyl-ACP in the cytosol. Octanoyl-[acyl-carrier protein]:malonyl-CoA C-acyltransferase(decarboxylating, oxoacyl- and enoyl-reducing) (EC 1.3.1.9, 2.3.1.86), encoded by LH22_RS11680. KEGG R04958.
- ATP + CoA + Palmitate -> PPi + AMP + H+ + Palmitoyl-CoA in the cytosol. Palmitate:CoA ligase (AMP-forming) (EC 6.2.1.3), encoded by LH22_RS11185. KEGG R01280.
- NADH + H+ + (2E)-Hexadecenoyl-[acp] -> NAD + hexadecanoyl-acp in the cytosol. Hexadecanoyl-[acyl-carrier protein]:malonyl-CoA C-acyltransferase(decarboxylating, oxoacyl- and enoyl-reducing) (EC 1.3.1.9, 2.3.1.86), encoded by LH22_RS11680. KEGG R04969.
- NADH + 2 H+ + (2E)-Tetradecenoyl-[acp] -> NAD + Myristoyl-ACP in the cytosol. Tetradecanoyl-[acyl-carrier protein]:malonyl-CoA C-acyltransferase(decarboxylating, oxoacyl- and enoyl-reducing) (EC 1.3.1.9, 2.3.1.86), encoded by LH22_RS11680. KEGG R04966.
- NADH + H+ + (2E)-Hexenoyl-[acp] -> NAD + Hexanoyl-ACP in the cytosol. Hexanoyl-[acyl-carrier protein]:malonyl-CoA C-acyltransferase(decarboxylating, oxoacyl- and enoyl-reducing) (EC 1.3.1.9, 2.3.1.86), encoded by LH22_RS11680. KEGG R04955.

Subsystem: Fatty acid biosynthesis